Sphingolipid metabolism in Streptococcus infantis SK1076
Subsystem of AGORA2 Streptococcus infantis SK1076, a genome-scale metabolic model of Streptococcus infantis SK1076, version 2.01. It holds 5 reactions and 3 genes.

1. N-Acetyl-D-galactosaminyl-(N-acetylneuraminyl)-D-galactosyl-D-glucosylceramide Hydrolase (AGAGGCERH)
   N-Acetyl-D-galactosaminyl-1,4-beta-N-acetylneuraminyl-2,3-alpha-D- galactosyl-1,4-beta-D-glucosylceramide + H2O <=> N-acetylneuraminate + GA2  (cytosol)
   Genes: HMPREF9967_RS10985

2. (N-Acetylneuraminyl)-D-galactosyl-D-glucosylceramide hydrolase (DGALGCH)
   beta-D-Galactosyl-1,4-beta-D-glucosylceramide + N-acetylneuraminate <=> alpha-N-acetylneuraminosyl-(2->3)-beta-D-galactosyl-(1->4)-beta-D-glucosylceramide(1-) + H2O  (cytosol)
   Genes: HMPREF9967_RS10985

3. beta-D-Galactosyl-1,4-beta-D-glucosylceramide galactohydrolase (BGBGCGH)
   beta-D-Galactosyl-1,4-beta-D-glucosylceramide + H2O <=> D-Galactose + D-glucosyl-N-acylsphingosine  (cytosol)
   Genes: WP_006149587.1 or HMPREF9967_RS02830

4. beta-D-Galactosyl-1,4-beta-D-glucosylceramide galactohydrolase (BGSLGCGH)
   beta-D-Galactosyl-1,4-beta-D-glucosylceramide + H2O <=> beta D-Galactose + D-glucosyl-N-acylsphingosine  (cytosol)
   Genes: HMPREF9967_RS02830 or WP_006149587.1

5. Sialidase, Cytosol (Neu2) (NEU21)
   N-acetylneuraminosyl-D-galactosyl-N-acetyl-D-galactosaminyl-(N-acetylneuraminosyl)-D-galactosyl-D-glucosylceramide dianion + H2O => N-acetylneuraminate + ganglioside GM1  (cytosol)
   Genes: HMPREF9967_RS10985